One subsystem of AA6 (Toepfer-Lab/C7-maize-syncom), a genome-scale metabolic model of an organism or community that the file does not name: 272 reactions and 207 genes (part 1 of 2).
The model file names no subsystems; reactions are grouped by the subsystem or pathway that their identifiers have in BiGG, VMH, KEGG or MetaCyc, so a group may be only a fragment of its pathway.

reaction | equation | compartment | EC | gene rule | PMID
1,2 diacylglycerol transport via flipping (periplasm to cytoplasm, n-C12:0) | 1,2-Diacyl-sn-glycerol (didodecanoyl, n-C12:0) [periplasm] → 1,2-Diacyl-sn-glycerol (didodecanoyl, n-C12:0) [cytosol] | several | - | - | -
1,2 diacylglycerol transport via flipping (periplasm to cytoplasm, n-C14:0) | 1,2-Diacyl-sn-glycerol (ditetradecanoyl, n-C14:0) [periplasm] → 1,2-Diacyl-sn-glycerol (ditetradecanoyl, n-C14:0) [cytosol] | several | - | - | -
1,2 diacylglycerol transport via flipping (periplasm to cytoplasm, n-C14:1) | 1,2-Diacyl-sn-glycerol (ditetradec-7-enoyl, n-C14:1) [periplasm] → 1,2-Diacyl-sn-glycerol (ditetradec-7-enoyl, n-C14:1) [cytosol] | several | - | - | -
1,2 diacylglycerol transport via flipping (periplasm to cytoplasm, n-C16:1) | 1,2-Diacyl-sn-glycerol (dihexadec-9-enoyl, n-C16:1) [periplasm] → 1,2-Diacyl-sn-glycerol (dihexadec-9-enoyl, n-C16:1) [cytosol] | several | - | - | -
1,2 diacylglycerol transport via flipping (periplasm to cytoplasm, n-C18:0) | 1,2-Diacyl-sn-glycerol (dioctadecanoyl, n-C18:0) [periplasm] → 1,2-Diacyl-sn-glycerol (dioctadecanoyl, n-C18:0) [cytosol] | several | - | - | -
2 5 diketo D gluconate transport via proton symport  reversible  periplasm | 2,5-diketo-D-gluconate [periplasm] + H+ [periplasm] → 2,5-diketo-D-gluconate [cytosol] + H+ [cytosol] | several | - | - | -
2-Acyl-sn-glycero-3-phosphatidate (n-C16:0) transporter via facilitated diffusion (periplasm) | 2-hexadecanoyl-sn-glycerol 3-phosphate [periplasm] → 2-hexadecanoyl-sn-glycerol 3-phosphate [cytosol] | several | - | WP_079215156.1 | -
2-Acyl-sn-glycero-3-phosphatidate (n-C16:1) transporter via facilitated diffusion (periplasm) | 2-hexadec-9-enoyl-sn-glycerol 3-phosphate [periplasm] → 2-hexadec-9-enoyl-sn-glycerol 3-phosphate [cytosol] | several | - | WP_079215156.1 | -
2-Acyl-sn-glycero-3-phosphatidate (n-C18:1) transporter via facilitated diffusion (periplasm) | 2-octadec-11-enoyl-sn-glycerol 3-phosphate [periplasm] → 2-octadec-11-enoyl-sn-glycerol 3-phosphate [cytosol] | several | - | WP_079215156.1 | -
2-Acyl-sn-glycero-3-phosphoethanolamine (n-C12:0) transporter via facilitated diffusion (periplasm) | 2-Acyl-sn-glycero-3-phosphoethanolamine (n-C12:0) [periplasm] → 2-Acyl-sn-glycero-3-phosphoethanolamine (n-C12:0) [cytosol] | several | - | WP_079215156.1 | -
2-Acyl-sn-glycero-3-phosphoethanolamine (n-C14:0) transporter via facilitated diffusion (periplasm) | 2-Acyl-sn-glycero-3-phosphoethanolamine (n-C14:0) [periplasm] → 2-Acyl-sn-glycero-3-phosphoethanolamine (n-C14:0) [cytosol] | several | - | WP_079215156.1 | -
2-Acyl-sn-glycero-3-phosphoethanolamine (n-C14:1) transporter via facilitated diffusion (periplasm) | 2-Acyl-sn-glycero-3-phosphoethanolamine (n-C14:1) [periplasm] → 2-Acyl-sn-glycero-3-phosphoethanolamine (n-C14:1) [cytosol] | several | - | WP_079215156.1 | -
2-Acyl-sn-glycero-3-phosphoethanolamine (n-C16:0) transporter via facilitated diffusion (periplasm) | 2-Acyl-sn-glycero-3-phosphoethanolamine (n-C16:0) [periplasm] → 2-Acyl-sn-glycero-3-phosphoethanolamine (n-C16:0) [cytosol] | several | - | WP_079215156.1 or WP_079215716.1 | -
2-Acyl-sn-glycero-3-phosphoethanolamine (n-C16:1) transporter via facilitated diffusion (periplasm) | 2-Acyl-sn-glycero-3-phosphoethanolamine (n-C16:1) [periplasm] → 2-Acyl-sn-glycero-3-phosphoethanolamine (n-C16:1) [cytosol] | several | - | WP_079215156.1 or WP_079215716.1 | -
2-Acyl-sn-glycero-3-phosphoethanolamine (n-C18:0) transporter via facilitated diffusion (periplasm) | 2-Acyl-sn-glycero-3-phosphoethanolamine (n-C18:0) [periplasm] → 2-Acyl-sn-glycero-3-phosphoethanolamine (n-C18:0) [cytosol] | several | - | WP_079215156.1 or WP_079215716.1 | -
2-Acyl-sn-glycero-3-phosphoethanolamine (n-C18:1) transporter via facilitated diffusion (periplasm) | 2-Acyl-sn-glycero-3-phosphoethanolamine (n-C18:1) [periplasm] → 2-Acyl-sn-glycero-3-phosphoethanolamine (n-C18:1) [cytosol] | several | - | WP_079215156.1 or WP_079215716.1 | -
2-Acyl-sn-glycero-3-phosphoglycerol (n-C12:0) transporter via facilitated diffusion (periplasm) | 2-Acyl-sn-glycero-3-phosphoglycerol (n-C12:0) [periplasm] → 2-Acyl-sn-glycero-3-phosphoglycerol (n-C12:0) [cytosol] | several | - | WP_079215156.1 | -
2-Acyl-sn-glycero-3-phosphoglycerol (n-C14:0) transporter via facilitated diffusion (periplasm) | 2-Acyl-sn-glycero-3-phosphoglycerol (n-C14:0) [periplasm] → 2-Acyl-sn-glycero-3-phosphoglycerol (n-C14:0) [cytosol] | several | - | WP_079215156.1 | -
2-Acyl-sn-glycero-3-phosphoglycerol (n-C14:1) transporter via facilitated diffusion (periplasm) | 2-Acyl-sn-glycero-3-phosphoglycerol (n-C14:1) [periplasm] → 2-Acyl-sn-glycero-3-phosphoglycerol (n-C14:1) [cytosol] | several | - | WP_079215156.1 | -
2-Acyl-sn-glycero-3-phosphoglycerol (n-C16:0) transporter via facilitated diffusion (periplasm) | 2-Acyl-sn-glycero-3-phosphoglycerol (n-C16:0) [periplasm] → 2-Acyl-sn-glycero-3-phosphoglycerol (n-C16:0) [cytosol] | several | - | WP_079215156.1 or WP_079215716.1 | -
2-Acyl-sn-glycero-3-phosphoglycerol (n-C16:1) transporter via facilitated diffusion (periplasm) | 2-Acyl-sn-glycero-3-phosphoglycerol (n-C16:1) [periplasm] → 2-Acyl-sn-glycero-3-phosphoglycerol (n-C16:1) [cytosol] | several | - | WP_079215156.1 or WP_079215716.1 | -
2-Acyl-sn-glycero-3-phosphoglycerol (n-C18:0) transporter via facilitated diffusion (periplasm) | 2-Acyl-sn-glycero-3-phosphoglycerol (n-C18:0) [periplasm] → 2-Acyl-sn-glycero-3-phosphoglycerol (n-C18:0) [cytosol] | several | - | WP_079215156.1 or WP_079215716.1 | -
2-Acyl-sn-glycero-3-phosphoglycerol (n-C18:1) transporter via facilitated diffusion (periplasm) | 2-Acyl-sn-glycero-3-phosphoglycerol (n-C18:1) [periplasm] → 2-Acyl-sn-glycero-3-phosphoglycerol (n-C18:1) [cytosol] | several | - | WP_079215156.1 or WP_079215716.1 | -
H+/Isovalerate symport (periplasm) | 3-Methylbutanoic acid [periplasm] + H+ [periplasm] → 3-Methylbutanoic acid [cytosol] + H+ [cytosol] | several | - | WP_079216775.1 | -
3OXOADPt LPAREN pp RPAREN | 3-Oxoadipate [periplasm] + H+ [periplasm] → 3-Oxoadipate [cytosol] + H+ [cytosol] | several | - | WP_079218819.1 | -
3,4DHBZ1t LPAREN pp RPAREN | 3,4-Dihydroxybenzoate [periplasm] + H+ [periplasm] → 3,4-Dihydroxybenzoate [cytosol] + H+ [cytosol] | several | - | WP_079218516.1 | -
4 hydroxyphenylacetate transport in via proton symport periplasm | 4-Hydroxyphenylacetate [periplasm] + H+ [periplasm] → 4-Hydroxyphenylacetate [cytosol] + H+ [cytosol] | several | - | WP_079215740.1 | -
N-Acetyl-D-glucosamine transport via PEP:Pyr PTS  (periplasm) | N-Acetyl-D-glucosamine [periplasm] + Phosphoenolpyruvate [cytosol] → N-Acetyl-D-glucosamine 6-phosphate [cytosol] + Pyruvate [cytosol] | several | - | WP_079217296.1 | -
Citrate transport via sodium symport  periplasm | Cis-Aconitate [periplasm] + Sodium [periplasm] → Cis-Aconitate [cytosol] + Sodium [cytosol] | several | - | WP_079215760.1 and WP_079215762.1 | -
Cisaconitate transport periplasm | Cis-Aconitate [periplasm] → Cis-Aconitate [cytosol] | several | - | WP_079215760.1 and WP_079217715.1 | -
Acetate reversible transport via proton symport (periplasm) | Acetate [periplasm] + H+ [periplasm] → Acetate [cytosol] + H+ [cytosol] | several | - | WP_079216775.1 | -
Na+/Acetate symport (periplasm) | Acetate [periplasm] + Sodium [periplasm] → Acetate [cytosol] + Sodium [cytosol] | several | - | WP_079216775.1 | -
Acetate transport in via proton symport | Acetate [periplasm] + 2 H+ [periplasm] → Acetate [cytosol] + 2 H+ [cytosol] | several | - | WP_079214751.1 | -
Adenine transport via proton symport (reversible) (periplasm) | Adenine [periplasm] + H+ [periplasm] → Adenine [cytosol] + H+ [cytosol] | several | - | WP_079215677.1 | -
AEP transport via ABC system periplasm | 2-Aminoethylphosphonate [periplasm] + ATP [cytosol] + H2O [cytosol] → 2-Aminoethylphosphonate [cytosol] + ADP [cytosol] + H+ [cytosol] + Phosphate [cytosol] | several | - | WP_079216831.1 or (WP_079214743.1 and WP_079218327.1) or (WP_079215061.1 and WP_079215062.1 and WP_237772546.1) | -
2-oxoglutarate reversible transport via symport (periplasm) | 2-Oxoglutarate [periplasm] + H+ [periplasm] → 2-Oxoglutarate [cytosol] + H+ [cytosol] | several | - | WP_079215068.1 or WP_079218819.1 | -
D-alanyl-D-alanine (DalaDala) transport via ABC system (periplasm) | D-Alanyl-D-alanine [periplasm] + ATP [cytosol] + H2O [cytosol] → ADP [cytosol] + D-Alanyl-D-alanine [cytosol] + H+ [cytosol] + Phosphate [cytosol] | several | - | (WP_079215434.1 and WP_079215635.1) or (WP_079215635.1 and WP_079217529.1) or (WP_079215635.1 and WP_088750234.1) or (WP_079215433.1 and WP_079215635.1 and WP_079215663.1) or (WP_079215433.1 and WP_079215436.1 and WP_079215635.1 and WP_079215663.1) or (WP_079215433.1 and WP_079215634.1 and WP_079215635.1 and WP_079215663.1) or (WP_079215434.1 and WP_079215436.1 and WP_079215665.1 and WP_079215667.1) or (WP_079215634.1 and WP_079215663.1 and WP_079215665.1 and WP_079215667.1) | -
L-alanine transport via ABC system (periplasm) | L-Alanine [periplasm] + ATP [cytosol] + H2O [cytosol] → ADP [cytosol] + L-Alanine [cytosol] + H+ [cytosol] + Phosphate [cytosol] | several | - | (WP_079214301.1 and WP_079214304.1 and WP_079219016.1) or (WP_079214304.1 and WP_079218685.1 and WP_079219016.1) or (WP_079214301.1 and WP_079214302.1 and WP_079214304.1 and WP_079219016.1) or (WP_079214302.1 and WP_079214304.1 and WP_079214562.1 and WP_079219016.1) or (WP_079214301.1 and WP_079214302.1 and WP_079214303.1 and WP_079216173.1 and WP_079219016.1) or (WP_079216340.1 and WP_079216342.1 and WP_079217414.1 and WP_079217586.1 and WP_202818613.1) | -
Allantoin transport in via proton symport (periplasm) | Allantoin [periplasm] + H+ [periplasm] → Allantoin [cytosol] + H+ [cytosol] | several | - | WP_079217990.1 | -
Ampicilin transport  periplasm | Ampicillin [periplasm] → Ampicillin [cytosol] | several | - | - | -
Arginine/agmatine antiport (periplasm) | Agmatine [cytosol] + L-Arginine [periplasm] ⇌ Agmatine [periplasm] + L-Arginine [cytosol] | several | - | - | -
L-arginine transport via ABC system (periplasm) | L-Arginine [periplasm] + ATP [cytosol] + H2O [cytosol] → ADP [cytosol] + L-Arginine [cytosol] + H+ [cytosol] + Phosphate [cytosol] | several | 3.6.3.21 | WP_079214345.1 or WP_079217993.1 or (WP_079214309.1 and WP_079219244.1) or (WP_079215005.1 and WP_079217993.1) or (WP_079216231.1 and WP_079217932.1) | -
Arsenite efflux via ATP hydrolysis (periplasm) | Arsenite [cytosol] + ATP [cytosol] + H2O [cytosol] → ADP [cytosol] + Arsenite [periplasm] + H+ [cytosol] + Phosphate [cytosol] | several | 3.6.3.16 | WP_079217782.1 | -
Arsenate reversible transport via symport (periplasm) | Arsenate [periplasm] + H+ [periplasm] → Arsenate [cytosol] + H+ [cytosol] | several | - | WP_079215220.1 | -
L-aspartate transport via ABC system (periplasm) | L-Aspartate [periplasm] + ATP [cytosol] + H2O [cytosol] → ADP [cytosol] + L-Aspartate [cytosol] + H+ [cytosol] + Phosphate [cytosol] | several | 3.6.3.21 | (WP_079214309.1 and WP_079219244.1) or (WP_079216558.1 and WP_420809796.1) or (WP_008331909.1 and WP_079216558.1 and WP_420809796.1) or (WP_008331909.1 and WP_079216558.1 and WP_079216560.1 and WP_420809796.1) or (WP_008331909.1 and WP_079216560.1 and WP_079218289.1 and WP_079218291.1) | -
L-aspartate uptake via facillitated diffusion | L-Aspartate [periplasm] ⇌ L-Aspartate [cytosol] | several | - | - | -
Aspartate transport via proton symport (2 H) (periplasm) | L-Aspartate [periplasm] + 2 H+ [periplasm] → L-Aspartate [cytosol] + 2 H+ [cytosol] | several | - | WP_079214751.1 | -
Butanesulfonate transport via ABC system (periplasm) | ATP [cytosol] + Butanesulfonate [periplasm] + H2O [cytosol] → ADP [cytosol] + Butanesulfonate [cytosol] + H+ [cytosol] + Phosphate [cytosol] | several | - | WP_079217067.1 or WP_420809759.1 or (WP_079214289.1 and WP_079214290.1) or (WP_079214290.1 and WP_079216764.1) or (WP_079216764.1 and WP_079218520.1) or (WP_079216989.1 and WP_079218792.1) or (WP_079217078.1 and WP_420809759.1) or (WP_079214227.1 and WP_237772452.1 and WP_420809759.1) or (WP_079214287.1 and WP_079214289.1 and WP_079214290.1) or (WP_079214289.1 and WP_079214290.1 and WP_079216764.1) or (WP_079214290.1 and WP_079216764.1 and WP_079218520.1) or (WP_079215752.1 and WP_079217065.1 and WP_079218376.1) or (WP_079217078.1 and WP_237772452.1 and WP_420809759.1) | -
Butyrate transport via proton symport, reversible (periplasm) | Butyrate (n-C4:0) [periplasm] + H+ [periplasm] → Butyrate (n-C4:0) [cytosol] + H+ [cytosol] | several | - | WP_079216775.1 | -
Butyrate transport via sodium symport (periplasm) | Butyrate (n-C4:0) [periplasm] + Sodium [periplasm] → Butyrate (n-C4:0) [cytosol] + Sodium [cytosol] | several | - | WP_079216775.1 | -
Benzoate transport in via proton symport (periplasm) | Benzoate [periplasm] + H+ [periplasm] → Benzoate [cytosol] + H+ [cytosol] | several | - | WP_079217176.1 | -
Benzoate transport in via proton symport  2H | Benzoate [periplasm] + 2 H+ [periplasm] → Benzoate [cytosol] + 2 H+ [cytosol] | several | - | WP_079214751.1 | -
Catechol transport via diffusion   periplasm | Catechol [periplasm] ⇌ Catechol [cytosol] | several | - | - | -
Cadmium (Cd+2) transport out via proton antiport (periplasm) | Cadmium [cytosol] + H+ [periplasm] + Potassium [periplasm] → Cadmium [periplasm] + H+ [cytosol] + Potassium [cytosol] | several | - | WP_079216942.1 or WP_420809802.1 | -
L-Cysteinylglycine (Cys-Gly) transport via ABC system (periplasm) | ATP [cytosol] + Cys Gly [periplasm] + H2O [cytosol] → ADP [cytosol] + Cys Gly [cytosol] + H+ [cytosol] + Phosphate [cytosol] | several | - | (WP_079215433.1 and WP_079215635.1 and WP_079215663.1) or (WP_079215433.1 and WP_079215436.1 and WP_079215635.1 and WP_079215663.1) or (WP_079215433.1 and WP_079215634.1 and WP_079215635.1 and WP_079215663.1) or (WP_079215434.1 and WP_079215436.1 and WP_079215665.1 and WP_079215667.1) or (WP_079215634.1 and WP_079215663.1 and WP_079215665.1 and WP_079215667.1) | -
Cinnamic acid transport  diffusion  periplasm | Trans-Cinnamate [cytosol] ⇌ Trans-Cinnamate [periplasm] | several | - | - | -
Citrate transport via sodium symport  periplasm | Citrate [periplasm] + Sodium [periplasm] → Citrate [cytosol] + Sodium [cytosol] | several | - | WP_079215760.1 and WP_079215762.1 | -
Citrate proton symport periplasm | Citrate [periplasm] + H+ [periplasm] → Citrate [cytosol] + H+ [cytosol] | several | - | WP_079214842.1 or WP_079215070.1 or WP_079217208.1 | -
Citrate transport periplasm | Citrate [periplasm] → Citrate [cytosol] | several | - | WP_079215760.1 and WP_079217715.1 | -
Chloramphenicol transport via diffusion  periplasm to cytosol | Chloramphenicol [periplasm] → Chloramphenicol [cytosol] | several | - | - | -
CO2 transporter via diffusion (periplasm) | CO2 [periplasm] ⇌ CO2 [cytosol] | several | - | none (spontaneous) | -
Cobalt transport out via proton antiporter (periplasm) | Co2+ [cytosol] + H+ [periplasm] + Potassium [periplasm] → Co2+ [periplasm] + H+ [cytosol] + Potassium [cytosol] | several | - | WP_079216942.1 or WP_420809802.1 | -
Creatine transport via proton symport  reversible  periplasm | Creatine cytosol [periplasm] + H+ [periplasm] → Creatine cytosol [cytosol] + H+ [cytosol] | several | - | WP_079217208.1 | -
L-carnitine transport via ABC system (periplasm) | ATP [cytosol] + L-Carnitine [periplasm] + H2O [cytosol] → ADP [cytosol] + L-Carnitine [cytosol] + H+ [cytosol] + Phosphate [cytosol] | several | - | (WP_079214337.1 and WP_079214338.1 and WP_079214340.1) or (WP_079214338.1 and WP_079214339.1 and WP_079214340.1) | -
L-carnitine outward transport (H+ antiport) | L-Carnitine [periplasm] + H+ [periplasm] → L-Carnitine [cytosol] + H+ [cytosol] | several | - | WP_079215068.1 or WP_079218405.1 | -
Crotonobetaine transport via ABC system (periplasm) | ATP [cytosol] + Crotonobetaine [periplasm] + H2O [cytosol] → ADP [cytosol] + Crotonobetaine [cytosol] + H+ [cytosol] + Phosphate [cytosol] | several | - | - | -
Cronobetaine outward transport (H+ antiport) | Crotonobetaine [periplasm] + H+ [periplasm] ⇌ Crotonobetaine [cytosol] + H+ [cytosol] | several | - | WP_079215068.1 or WP_079218405.1 | -
D-alanine transport via ABC peptide transporter | D-Alanine [periplasm] + ATP [cytosol] + H2O [cytosol] → ADP [cytosol] + D-Alanine [cytosol] + H+ [cytosol] + Phosphate [cytosol] | several | - | WP_079216176.1 and WP_079218355.1 and WP_079218685.1 | -
D-arabinose transport via proton antiport (periplasm) | D Arabinose [cytosol] + H+ [periplasm] → D Arabinose [periplasm] + H+ [cytosol] | several | - | WP_079217465.1 | -
Dihydroxyacetone transport via facilitated diffusion (periplasm) | Dihydroxyacetone [periplasm] ⇌ Dihydroxyacetone [cytosol] | several | - | - | -
D tyrosine reversible transport via proton symport  periplasm | H+ [periplasm] + D Tyrosine [periplasm] → H+ [cytosol] + D Tyrosine [cytosol] | several | - | - | -
D-lactate transport via proton symport (periplasm) | H+ [periplasm] + D-Lactate [periplasm] → H+ [cytosol] + D-Lactate [cytosol] | several | - | WP_079216217.1 | -
Ethanesulfonate transport via ABC system (periplasm) | ATP [cytosol] + Ethanesulfonate [periplasm] + H2O [cytosol] → ADP [cytosol] + Ethanesulfonate [cytosol] + H+ [cytosol] + Phosphate [cytosol] | several | - | WP_079217067.1 or (WP_079214289.1 and WP_079214290.1) or (WP_079214290.1 and WP_079216764.1) or (WP_079216764.1 and WP_079218520.1) or (WP_079216989.1 and WP_079218792.1) or (WP_079214227.1 and WP_237772452.1 and WP_420809759.1) or (WP_079214287.1 and WP_079214289.1 and WP_079214290.1) or (WP_079214289.1 and WP_079214290.1 and WP_079216764.1) or (WP_079214290.1 and WP_079216764.1 and WP_079218520.1) or (WP_079215752.1 and WP_079217065.1 and WP_079218376.1) | -
Ethanol reversible transport via diffusion (periplasm) | Ethanol [periplasm] ⇌ Ethanol [cytosol] | several | - | none (spontaneous) | -
Fatty-acid--CoA ligase (isobutanoate transport via vectoral Co-A coupling) | ATP [cytosol] + CoA [cytosol] + H+ [periplasm] + Isobutyrate [periplasm] → AMP [cytosol] + H+ [cytosol] + Isobutyryl-CoA [cytosol] + Diphosphate [cytosol] | several | - | WP_079214643.1 | -
Fatty-acid--CoA ligase (butanoate transport via vectoral Co-A coupling) | ATP [cytosol] + Butyrate (n-C4:0) [periplasm] + CoA [cytosol] + H+ [periplasm] → AMP [cytosol] + Butanoyl-CoA [cytosol] + H+ [cytosol] + Diphosphate [cytosol] | several | - | WP_079214643.1 | -
Fatty-acid--CoA ligase (isovalerate transport via vectoral Co-A coupling) | 3-Methylbutanoic acid [periplasm] + ATP [cytosol] + CoA [cytosol] + H+ [periplasm] → AMP [cytosol] + H+ [cytosol] + Isovaleryl-CoA [cytosol] + Diphosphate [cytosol] | several | - | WP_079214643.1 | -
Fatty-acid--CoA ligase (pentanoate / valerate transport via vectoral Co-A coupling) | ATP [cytosol] + CoA [cytosol] + H+ [periplasm] + Pentanoate [periplasm] → AMP [cytosol] + H+ [cytosol] + Diphosphate [cytosol] + Pentanoyl-CoA [cytosol] | several | - | WP_079214643.1 or WP_079216074.1 | -
Formaldehyde transport via diffusion (periplasm) | Formaldehyde [periplasm] ⇌ Formaldehyde [cytosol] | several | - | none (spontaneous) | -
Iron (III) transport via ABC system (GTP) (periplasm) | Iron (Fe3+) [periplasm] + GTP [cytosol] + H2O [cytosol] → Iron (Fe3+) [cytosol] + GDP [cytosol] + H+ [cytosol] + Phosphate [cytosol] | several | - | WP_122984469.1 | -
Enterochelin transport (secretion) | Enterochelin [cytosol] + H+ [periplasm] → Enterochelin [periplasm] + H+ [cytosol] | several | - | WP_079214663.1 | -
Formamide transport | Formamide [cytosol] ⇌ Formamide [periplasm] | several | - | - | -
Fumarate transport via diffusion in (periplasm) | Fumarate [periplasm] ⇌ Fumarate [cytosol] | several | - | - | -
Fumarate transport via proton symport (2 H) (periplasm) | Fumarate [periplasm] + 2 H+ [periplasm] → Fumarate [cytosol] + 2 H+ [cytosol] | several | - | WP_079214751.1 | -
Sn-glycerol-3-phosphocholine transport via ABC system (periplasm) | ATP [cytosol] + Sn-Glycero-3-phosphocholine [periplasm] + H2O [cytosol] → ADP [cytosol] + Sn-Glycero-3-phosphocholine [cytosol] + H+ [cytosol] + Phosphate [cytosol] | several | - | WP_079218338.1 and WP_079218339.1 and WP_079218340.1 and WP_079218341.1 | -
Sn-glycerol-3-phosphoethanolamine transport via ABC system (periplasm) | ATP [cytosol] + Sn-Glycero-3-phosphoethanolamine [periplasm] + H2O [cytosol] → ADP [cytosol] + Sn-Glycero-3-phosphoethanolamine [cytosol] + H+ [cytosol] + Phosphate [cytosol] | several | - | WP_079218338.1 and WP_079218339.1 and WP_079218340.1 and WP_079218341.1 | -
Sn-glycerol-3-phosphoglycerol transport via ABC system (periplasm) | ATP [cytosol] + Glycerophosphoglycerol [periplasm] + H2O [cytosol] → ADP [cytosol] + Glycerophosphoglycerol [cytosol] + H+ [cytosol] + Phosphate [cytosol] | several | - | WP_079218338.1 and WP_079218339.1 and WP_079218340.1 and WP_079218341.1 | -
Sn-glycerol-3-phosphoethanolamine transport via ABC system (periplasm) | ATP [cytosol] + Sn-Glycero-3-phospho-1-inositol [periplasm] + H2O [cytosol] → ADP [cytosol] + Sn-Glycero-3-phospho-1-inositol [cytosol] + H+ [cytosol] + Phosphate [cytosol] | several | - | WP_079218338.1 and WP_079218339.1 and WP_079218340.1 and WP_079218341.1 | -
Sn-glycerol-3-phosphoserine transport via ABC system (periplasm) | ATP [cytosol] + Glycerophosphoserine [periplasm] + H2O [cytosol] → ADP [cytosol] + Glycerophosphoserine [cytosol] + H+ [cytosol] + Phosphate [cytosol] | several | - | WP_079218338.1 and WP_079218339.1 and WP_079218340.1 and WP_079218341.1 | -
D-galactarte transport via proton symport, reversible (periplasm) | D-Galactarate [periplasm] + H+ [periplasm] → D-Galactarate [cytosol] + H+ [cytosol] | several | - | WP_079215613.1 or WP_079216907.1 or WP_237772497.1 | -
D-galacturonate transport via proton symport, reversible (periplasm) | D-Galacturonate [periplasm] + H+ [periplasm] → D-Galacturonate [cytosol] + H+ [cytosol] | several | - | WP_079216659.1 or WP_079217680.1 | -
D-galactose transport via ABC system (periplasm) | ATP [cytosol] + D-Galactose [periplasm] + H2O [cytosol] → ADP [cytosol] + D-Galactose [cytosol] + H+ [cytosol] + Phosphate [cytosol] | several | 3.6.3.17 | WP_079216706.1 or (WP_079216366.1 and WP_079216706.1) or (WP_079216393.1 and WP_079216395.1 and WP_079216397.1) or (WP_079216393.1 and WP_079216395.1 and WP_079216399.1) or (WP_079216393.1 and WP_079216395.1 and WP_079216397.1 and WP_079216399.1) | -
D-galactose transport in via proton symport (periplasm) | D-Galactose [periplasm] + H+ [periplasm] → D-Galactose [cytosol] + H+ [cytosol] | several | - | WP_079214739.1 | -
GAproton symport transport | Gallic acid [periplasm] + H+ [periplasm] → Gallic acid [cytosol] + H+ [cytosol] | several | - | - | -
D-gluconate transport via proton symport, reversible (periplasm) | D-Gluconate [periplasm] + H+ [periplasm] → D-Gluconate [cytosol] + H+ [cytosol] | several | - | WP_079216308.1 | -
D-glucarate transport via proton symport, reversible (periplasm) | D-Glucarate [periplasm] + H+ [periplasm] → D-Glucarate [cytosol] + H+ [cytosol] | several | - | WP_079215613.1 or WP_079216907.1 or WP_237772497.1 | -
D-glucuronate transport via proton symport, reversible (periplasm) | D-Glucuronate [periplasm] + H+ [periplasm] → D-Glucuronate [cytosol] + H+ [cytosol] | several | - | WP_079216659.1 or WP_079217680.1 | -
D-glucose transport via ABC system (periplasm) | ATP [cytosol] + D-Glucose [periplasm] + H2O [cytosol] → ADP [cytosol] + D-Glucose [cytosol] + H+ [cytosol] + Phosphate [cytosol] | several | 3.6.3.17 | WP_079216706.1 or (WP_079216366.1 and WP_079216706.1) or (WP_079215766.1 and WP_079216878.1 and WP_079217691.1) | -
D-glucose transport via PEP:Pyr PTS (periplasm) | D-Glucose [periplasm] + Phosphoenolpyruvate [cytosol] → D-Glucose 6-phosphate [cytosol] + Pyruvate [cytosol] | several | - | WP_079217296.1 | -
D-glucose transport in via proton symport (periplasm) | D-Glucose [periplasm] + H+ [periplasm] → D-Glucose [cytosol] + H+ [cytosol] | several | - | WP_079214739.1 | -
L-glutamine transport via ABC system (periplasm) | ATP [cytosol] + L-Glutamine [periplasm] + H2O [cytosol] → ADP [cytosol] + L-Glutamine [cytosol] + H+ [cytosol] + Phosphate [cytosol] | several | 3.6.3.21 | (WP_079215005.1 and WP_079217993.1) or (WP_079215006.1 and WP_079216229.1 and WP_079217486.1) | -
4-aminobutyrate/glutamate antiport (periplasm) | 4-Aminobutanoate [cytosol] + L-Glutamate [periplasm] ⇌ 4-Aminobutanoate [periplasm] + L-Glutamate [cytosol] | several | - | - | -
L-glutamate transport via ABC system (periplasm) | ATP [cytosol] + L-Glutamate [periplasm] + H2O [cytosol] → ADP [cytosol] + L-Glutamate [cytosol] + H+ [cytosol] + Phosphate [cytosol] | several | 3.6.3.21 | (WP_079214309.1 and WP_079219244.1) or (WP_079216558.1 and WP_420809796.1) or (WP_008331909.1 and WP_079216558.1 and WP_420809796.1) or (WP_008331909.1 and WP_079216558.1 and WP_079216560.1 and WP_420809796.1) or (WP_008331909.1 and WP_079216560.1 and WP_079218289.1 and WP_079218291.1) | -
L-glutamate transport via proton symport, reversible (periplasm) | L-Glutamate [periplasm] + H+ [periplasm] → L-Glutamate [cytosol] + H+ [cytosol] | several | - | WP_079214686.1 | -
Na+/glutamate symport (periplasm) | L-Glutamate [periplasm] + Sodium [periplasm] → L-Glutamate [cytosol] + Sodium [cytosol] | several | - | WP_079214686.1 | -
Sn-Glycerol 2-phosphate transport via ABC system (periplasm) | ATP [cytosol] + Glycerol 2-phosphate [periplasm] + H2O [cytosol] → ADP [cytosol] + Glycerol 2-phosphate [cytosol] + H+ [cytosol] + Phosphate [cytosol] | several | - | WP_079218338.1 and WP_079218339.1 and WP_079218340.1 and WP_079218341.1 | -
Sn-Glycerol 3-phosphate transport via ABC system (periplasm) | ATP [cytosol] + Glycerol 3-phosphate [periplasm] + H2O [cytosol] → ADP [cytosol] + Glycerol 3-phosphate [cytosol] + H+ [cytosol] + Phosphate [cytosol] | several | 3.6.3.20 | WP_079218338.1 and WP_079218339.1 and WP_079218340.1 and WP_079218341.1 | -
D-glycerate transport via proton symport, reversible (periplasm) | (R)-Glycerate [periplasm] + H+ [periplasm] → (R)-Glycerate [cytosol] + H+ [cytosol] | several | - | WP_079215613.1 or WP_079216907.1 | -
Glycolate transport via proton symport, reversible (periplasm) | Glycolate [periplasm] + H+ [periplasm] → Glycolate [cytosol] + H+ [cytosol] | several | - | WP_079216217.1 | -
Glycerol transport via channel (periplasm) | Glycerol [cytosol] ⇌ Glycerol [periplasm] | several | - | none (spontaneous) | -
Glycine transport via facillitated diffusion | Glycine [cytosol] ⇌ Glycine [periplasm] | several | - | - | -
Guanosine transport out via proton antiport (periplasm) | Guanosine [cytosol] + H+ [periplasm] → Guanosine [periplasm] + H+ [cytosol] | several | - | WP_079214932.1 | -
Guanine transport in via proton symport (periplasm) | Guanine [periplasm] + H+ [periplasm] → Guanine [cytosol] + H+ [cytosol] | several | - | WP_079215677.1 | -
H2O transport via diffusion (periplasm) | H2O [periplasm] ⇌ H2O [cytosol] | several | - | none (spontaneous) | -
Hydrogen transport diffusion (periplasm) | Hydrogen [periplasm] ⇌ Hydrogen [cytosol] | several | - | none (spontaneous) | -
L-histidine transport via ABC system (periplasm) | ATP [cytosol] + H2O [cytosol] + L-Histidine [periplasm] → ADP [cytosol] + H+ [cytosol] + L-Histidine [cytosol] + Phosphate [cytosol] | several | 3.6.3.21 | WP_079214345.1 or WP_079217993.1 or (WP_079214309.1 and WP_079219244.1) or (WP_079216340.1 and WP_079216342.1 and WP_079217414.1 and WP_079217586.1 and WP_202818613.1) | -
L-histidine reversible transport via proton symport (periplasm) | H+ [periplasm] + L-Histidine [periplasm] → H+ [cytosol] + L-Histidine [cytosol] | several | - | WP_079217013.1 | -
H+/K+ gastric/non-gastric P-ATPase and ABC ATPase (periplasm) | ATP [cytosol] + H2O [cytosol] + Potassium [periplasm] → ADP [cytosol] + H+ [periplasm] + Potassium [cytosol] + Phosphate [cytosol] | several | 3.6.3.10, 3.6.3.12 | WP_079218360.1 and WP_079218361.1 | -
L-homoserineserine efflux via proton symport | H+ [periplasm] + L-Homoserine [cytosol] → H+ [cytosol] + L-Homoserine [periplasm] | several | - | WP_079216889.1 or WP_079219127.1 | -
Hypoxanthine transport in via proton symport (periplasm) | H+ [periplasm] + Hypoxanthine [periplasm] → H+ [cytosol] + Hypoxanthine [cytosol] | several | - | WP_079215677.1 | -
Citrate transport via sodium symport  periplasm | Isocitrate [periplasm] + Sodium [periplasm] → Isocitrate [cytosol] + Sodium [cytosol] | several | - | WP_079215760.1 and WP_079215762.1 | -
Isocitrate transport in via proton symport | H+ [periplasm] + Isocitrate [periplasm] → H+ [cytosol] + Isocitrate [cytosol] | several | - | WP_079215070.1 or WP_079217208.1 | -
Isocitrate transport periplasm | Isocitrate [periplasm] → Isocitrate [cytosol] | several | - | WP_079215760.1 and WP_079217715.1 | -
L-isoleucine transport via ABC system (periplasm) | ATP [cytosol] + H2O [cytosol] + L-Isoleucine [periplasm] → ADP [cytosol] + H+ [cytosol] + L-Isoleucine [cytosol] + Phosphate [cytosol] | several | - | (WP_079214309.1 and WP_079219244.1) or (WP_079214301.1 and WP_079214304.1 and WP_079219016.1) or (WP_079214304.1 and WP_079218685.1 and WP_079219016.1) or (WP_079216176.1 and WP_079218355.1 and WP_079218685.1) or (WP_079214301.1 and WP_079214302.1 and WP_079214304.1 and WP_079219016.1) or (WP_079214302.1 and WP_079214304.1 and WP_079214562.1 and WP_079219016.1) or (WP_079214301.1 and WP_079214302.1 and WP_079214303.1 and WP_079216173.1 and WP_079219016.1) or (WP_079214302.1 and WP_079214303.1 and WP_079214304.1 and WP_079218685.1 and WP_079219016.1) or (WP_079214417.1 and WP_079214418.1 and WP_079214518.1 and WP_079217328.1 and WP_079218354.1) | -
Indole transport via proton symport, irreversible (periplasm) | H+ [periplasm] + Indole [periplasm] → H+ [cytosol] + Indole [cytosol] | several | - | WP_079217622.1 or (WP_079216945.1 and WP_079216947.1) or (WP_079216947.1 and WP_079217623.1) or (WP_079216945.1 and WP_079216947.1 and WP_079217623.1) | -
Inosine transport out via proton antiport (perisplasm) | H+ [periplasm] + Inosine [cytosol] → H+ [cytosol] + Inosine [periplasm] | several | - | WP_079214932.1 | -
Isethionate transport via ABC system (periplasm) | ATP [cytosol] + H2O [cytosol] + Isethionic acid [periplasm] → ADP [cytosol] + H+ [cytosol] + Isethionic acid [cytosol] + Phosphate [cytosol] | several | - | WP_079217067.1 or WP_420809759.1 or (WP_079214289.1 and WP_079214290.1) or (WP_079214290.1 and WP_079216764.1) or (WP_079216764.1 and WP_079218520.1) or (WP_079216989.1 and WP_079218792.1) or (WP_079217078.1 and WP_420809759.1) or (WP_079214227.1 and WP_237772452.1 and WP_420809759.1) or (WP_079214287.1 and WP_079214289.1 and WP_079214290.1) or (WP_079214289.1 and WP_079214290.1 and WP_079216764.1) or (WP_079214290.1 and WP_079216764.1 and WP_079218520.1) or (WP_079215752.1 and WP_079217065.1 and WP_079218376.1) or (WP_079217078.1 and WP_237772452.1 and WP_420809759.1) | -
KDO(2)-lipid IV A transport via ABC system (periplasm) | ATP [cytosol] + H2O [cytosol] + KDO(2)-lipid IV(A) [cytosol] → ADP [cytosol] + H+ [cytosol] + KDO(2)-lipid IV(A) [periplasm] + Phosphate [cytosol] | several | - | WP_079215135.1 or WP_079218587.1 | -
Lactose transport via proton aniport (periplasm) | H+ [periplasm] + Lactose [cytosol] → H+ [cytosol] + Lactose [periplasm] | several | - | WP_079214216.1 or WP_079217465.1 | -
L-lactate reversible transport via proton symport (periplasm) | H+ [periplasm] + L-Lactate [periplasm] → H+ [cytosol] + L-Lactate [cytosol] | several | - | WP_079216217.1 | -
D-Malate transport via proton symport (2 H) (periplasm) | 2 H+ [periplasm] + D-Malate [periplasm] → 2 H+ [cytosol] + D-Malate [cytosol] | several | - | WP_079214751.1 | -
Maltohexaose transport via ABC system (periplasm) | ATP [cytosol] + H2O [cytosol] + Maltohexaose [periplasm] → ADP [cytosol] + H+ [cytosol] + Maltohexaose [cytosol] + Phosphate [cytosol] | several | - | WP_079217004.1 | -
Malate transport via proton symport (2 H) (periplasm) | 2 H+ [periplasm] + L-Malate [periplasm] → 2 H+ [cytosol] + L-Malate [cytosol] | several | - | WP_079214751.1 or WP_237772527.1 | -
Succinate:malate antiporter (periplasm) | L-Malate [periplasm] + Succinate [cytosol] ⇌ L-Malate [cytosol] + Succinate [periplasm] | several | - | - | -
Succinate transport via proton symport (2 H) (periplasm) | 2 H+ [periplasm] + Succinate [periplasm] → 2 H+ [cytosol] + Succinate [cytosol] | several | - | WP_079214751.1 or WP_237772527.1 | -
Melibiose transport in via antiport (periplasm) | H+ [periplasm] + Melibiose [cytosol] → H+ [cytosol] + Melibiose [periplasm] | several | - | WP_079214216.1 or WP_079217465.1 | -
Methanol reversible transport via diffusion (periplasm) | Methanol [periplasm] ⇌ Methanol [cytosol] | several | - | none (spontaneous) | -
D-methionine transport via ABC system (periplasm) | ATP [cytosol] + H2O [cytosol] + D-Methionine [periplasm] → ADP [cytosol] + H+ [cytosol] + D-Methionine [cytosol] + Phosphate [cytosol] | several | - | WP_079216521.1 or (WP_079215534.1 and WP_079219141.1) or (WP_079216521.1 and WP_079216526.1) or (WP_079215671.1 and WP_079215673.1 and WP_420809792.1) | -
Manganese transport in via permease (no H+) | Manganese [cytosol] → Manganese [periplasm] | several | - | WP_079216910.1 | -
Methanesulfonate transport via ABC system (periplasm) | ATP [cytosol] + H2O [cytosol] + Methanesulfonate [periplasm] → ADP [cytosol] + H+ [cytosol] + Methanesulfonate [cytosol] + Phosphate [cytosol] | several | - | WP_079217067.1 or (WP_079214289.1 and WP_079214290.1) or (WP_079214290.1 and WP_079216764.1) or (WP_079216764.1 and WP_079218520.1) or (WP_079216989.1 and WP_079218792.1) or (WP_079214227.1 and WP_237772452.1 and WP_420809759.1) or (WP_079214287.1 and WP_079214289.1 and WP_079214290.1) or (WP_079214289.1 and WP_079214290.1 and WP_079216764.1) or (WP_079214290.1 and WP_079216764.1 and WP_079218520.1) or (WP_079215752.1 and WP_079217065.1 and WP_079218376.1) | -

Subsystem: Transport, Inner Membrane